One subsystem of AGORA2 Escherichia coli KTE222, a genome-scale metabolic model of Escherichia coli KTE222, version 2.01: 6 reactions and 2 genes.

reaction | equation | compartment | EC | gene rule | PMID
7-alpha-hydroxysteroid dehydrogenase | Cholate + NAD+ ⇌ 3alpha,12alpha-Dihydroxy-7-oxo-5beta-cholanate + H+ + NADH | cytosol | - | - | -
7-alpha hydroxysteroid dehydrogenase, NAD+ dependent, cholate specific, periplasmatic | Cholate [periplasm] + NAD+ [cytosol] ⇌ 3alpha,12alpha-Dihydroxy-7-oxo-5beta-cholanate [periplasm] + H+ [cytosol] + NADH [cytosol] | several | - | - | -
7-alpha hydroxysteroid dehydrogenase, NAD+ dependent, chenodeoxycholate specific, periplasmatic | chenodeoxycholate [periplasm] + NAD+ [cytosol] ⇌ 7-Dehydrochenodeoxycholate [periplasm] + H+ [cytosol] + NADH [cytosol] | several | - | - | -
Glycodeoxycholate hydrolysis by bile salt hydrolase (EC 3.5.1.24), periplasmatic | Glycodeoxycholic Acid + H2O → deoxycholic acid + Glycine + H+ | periplasm | - | - | -
rxn03289 | 3alpha,7alpha,12alpha,24-Tetrahydroxy-5beta-cholestanoyl-CoA + NAD+ ⇌ 3alpha,7alpha,12alpha-trihydroxy-24-oxo-5beta-cholestan-26-oyl-CoA(4-) + H+ + NADH | cytosol | - | A17I_RS01545 or A17I_RS16235 | -
Taurodeoxycholate hydrolysis by bile salt hydrolase (EC 3.5.1.24), periplasmatic | H2O + Taurodeoxycholic acid → deoxycholic acid + Taurine | periplasm | - | - | -

Subsystem: Bile acid metabolism